Sulfur metabolism in Staphylococcus aureus (strain JH9)
Subsystem of Path2Models BMID000000141412, a genome-scale metabolic model of Staphylococcus aureus (strain JH9). It holds 6 reactions and 7 genes.
The model assigns no subsystems; reactions are grouped by the KEGG pathway of their KEGG reaction, so a group may be only a fragment of its pathway. Arrows are two-way because the pipeline did not curate directions.

reaction | equation | compartment | EC | gene rule | PMID
MNXR30965_i: O3-acetyl-L-serine:hydrogen-sulfide 2-amino-2-carboxyethyltransferase | acetate + L-cysteine zwitterion ⇌ O-acetyl-L-serine zwitterion + hydrogen sulfide | intracellular | 2.5.1.47, 2.5.1.49, 2.5.1.65, 4.2.99.8 | SaurJH9_0103 or SaurJH9_0481 or SaurJH9_0535 | -
MNXR4808_i: acetyl-CoA:L-serine O-acetyltransferase | CoA + O-acetyl-L-serine zwitterion ⇌ acetyl-CoA(4-) + L-serine | intracellular | 2.3.1.30 | SaurJH9_0551 | -
MNXR32404_i: O4-succinyl-L-homoserine:hydrogen sulfide S-(3-amino-3-carboxypropyl)transferase | O-succinyl-L-homoserinate(1-) + hydrogen sulfide ⇌ homocysteine zwitterion + succinate(2-) | intracellular | 2.5.1.-, 2.5.1.48, 4.2.99.9 | SaurJH9_0407 or SaurJH9_0482 | -
MNXR32737_i: hydrogen-sulfide:NADP+ oxidoreductase | 3 H2O + 3 NADP(+) + hydrogen sulfide ⇌ 3 H(+) + 3 NADPH + HSO(3)(-) | intracellular | 1.8.1.2, 1.8.2.2 | SaurJH9_2643 | -
MNXR56739_i: Hydrogen-sulfide:ferredoxin oxidoreductase | 8 H(+) + 3 reduced ferredoxin + HSO(3)(-) ⇌ 3 oxidized ferredoxin + 3 H2O + hydrogen sulfide | intracellular | 1.8.7.1 | SaurJH9_2643 | -
MNXR56720_i: hydrogen-sulfide:acceptor oxidoreductase | 3 H2O + hydrogen sulfide + an oxidized electron acceptor ⇌ 6 H(+) + AH2 + HSO(3)(-) | intracellular | 1.8.99.1 | SaurJH9_2643 | -